putrescine degradation III in an organism or community that the file does not name
Subsystem of MAG4 (Sahak212/metabolic_models), a genome-scale metabolic model of an organism or community that the file does not name. It holds 23 reactions and 1 gene.

- H2O + NADP + 2,5-Dioxopentanoate <=> 2 H+ + 2-Oxoglutarate + NADPH in the cytosol. 2,5-dioxopentanoate:NADP+ 5-oxidoreductase (EC 1.2.1.3, 1.1.1.70), encoded by contig_2_268460_271009.
- 2 H+ + NADH + beta-Alanine <=> H2O + NAD + 3-Aminopropanal in the cytosol. 3-aminopropanal:NAD+ oxidoreductase (EC 1.2.1.3, 1.1.1.70), encoded by contig_2_268460_271009.
- H2O + NAD + D-Glyceraldehyde => 2 H+ + NADH + Glycerate in the cytosol. D-Glyceraldehyde:NAD+ oxidoreductase (EC 1.2.1.3, 1.1.1.70), encoded by contig_2_268460_271009.
- H2O + NADP + 4-Aminobutanal => 2 H+ + NADPH + GABA in the cytosol. 4-Aminobutyraldehyde:NAD+ oxidoreductase (EC 1.2.1.3, 1.1.1.70), encoded by contig_2_268460_271009.
- H2O + NAD + 4-Aminobutanal => 2 H+ + NADH + GABA in the cytosol. 4-aminobutanal:NAD+ 1-oxidoreductase (EC 1.2.1.3, 1.1.1.70), encoded by contig_2_268460_271009.
- H2O + NAD + Indoleacetaldehyde <=> 2 H+ + NADH + Indoleacetate in the cytosol. Indole-3-acetaldehyde:NAD+ oxidoreductase (EC 1.2.1.3, 1.1.1.70), encoded by contig_2_268460_271009.
- H2O + NAD + 2-Propyn-1-al <=> 2 H+ + NADH + Propynoate in the cytosol. 2-Propyn-1-al:NAD+ oxidoreductase (EC 1.2.1.3, 1.1.1.70), encoded by contig_2_268460_271009.
- 2 H2O + NAD + Glucurone => 3 H+ + NADH + D-Glucarate in the cytosol. D-Glucuronolactone:NAD+ oxidoreductase (EC 1.2.1.3, 1.1.1.70), encoded by contig_2_268460_271009.
- H2O + NAD + 4-Trimethylammoniobutanal <=> 2 H+ + NADH + gamma-butyrobetaine in the cytosol. 4-Trimethylammoniobutanal:NAD+ 1-oxidoreductase (EC 1.2.1.3, 1.1.1.70), encoded by contig_2_268460_271009.
- H2O + NAD + Protocatechuatealdehyde <=> 2 H+ + NADH + Homoprotocatechuate in the cytosol. 3,4-Dihydroxyphenylacetaldehyde:NAD+ oxidoreductase (EC 1.2.1.3, 1.1.1.70), encoded by contig_2_268460_271009.
- H2O + NAD + 3-Oxo-2-methylpropanoate <=> 2 H+ + NADH + Methylmalonate in the cytosol. (S)-Methylmalonate semialdehyde:NAD+ oxidoreductase (EC 1.2.1.3, 1.1.1.70), encoded by contig_2_268460_271009.
- H2O + NAD + Imidazole acetaldehyde <=> 2 H+ + NADH + 4-Imidazoleacetate in the cytosol. Imidazole acetaldehyde:NAD+ oxidoreductase (EC 1.2.1.3, 1.1.1.70), encoded by contig_2_268460_271009.
- H2O + NAD + 3alpha,7alpha-Dihydroxy-5beta-cholestan-26-al <=> 2 H+ + NADH + 3alpha,7alpha-Dihydroxy-5beta-cholestanate in the cytosol. 3alpha,7alpha-Dihydroxy-5beta-cholestan-26-al:NAD+ oxidoreductase (EC 1.2.1.3, 1.1.1.70), encoded by contig_2_268460_271009.
- H2O + NAD + 3,4-Dihydroxymandelaldehyde <=> 2 H+ + NADH + Dihydroxymandelic acid in the cytosol. 3,4-Dihydroxymandelaldehyde:NAD+ oxidoreductase (EC 1.2.1.3, 1.1.1.70), encoded by contig_2_268460_271009.
- H2O + NAD + 3-Methoxy-4-hydroxyphenylglycolaldehyde <=> 2 H+ + NADH + Vanillylmandelic acid in the cytosol. 3-Methoxy-4-hydroxyphenylglycolaldehyde:NAD+ oxidoreductase (EC 1.2.1.3, 1.1.1.70), encoded by contig_2_268460_271009.
- H2O + NAD + 5-Hydroxyindoleacetaldehyde <=> 2 H+ + NADH + 5-Hydroxyindoleacetate in the cytosol. 5-Hydroxyindoleacetaldehyde:NAD+ oxidoreductase (EC 1.2.1.3, 1.1.1.70), encoded by contig_2_268460_271009.
- H2O + NAD + N4-Acetylaminobutanal <=> 2 H+ + NADH + 4-Acetamidobutanoate in the cytosol. N4-Acetylaminobutanal:NAD+ oxidoreductase (EC 1.2.1.3, 1.1.1.70), encoded by contig_2_268460_271009.
- H2O + NAD + 2-Chloroethanal <=> 2 H+ + NADH + Chloroacetic acid in the cytosol. Chloroacetaldehyde:NAD+ oxidoreductase (EC 1.2.1.3, 1.1.1.70), encoded by contig_2_268460_271009.
- H2O + NAD + Perillaldehyde <=> 2 H+ + NADH + Perillic acid in the cytosol. Aldehyde:NAD+ oxidoreductase (EC 1.2.1.3, 1.1.1.70), encoded by contig_2_268460_271009.
- H2O + NAD + octanal <=> 2 H+ + NADH + octanoate in the cytosol. 1-octanal dehydrogenase (NAD+) (EC 1.2.1.3, 1.1.1.70), encoded by contig_2_268460_271009.
- H2O + NAD + 1-Octanal <=> 2 H+ + NADH + octanoate in the cytosol. fatty aldehyde dehydrogenase (EC 1.2.1.3, 1.1.1.70), encoded by contig_2_268460_271009.
- H2O + NAD + 3-Butyn-1-al <=> 2 H+ + NADH + 3-Butynoate in the cytosol. 3-Butyn-1-al:NAD+ oxidoreductase (EC 1.2.1.3, 1.1.1.70), encoded by contig_2_268460_271009.
- H2O + NAD + 2-Oxopropanal => 2 H+ + Pyruvate + NADH in the cytosol. ALDEHYDE DEHYDROGENASE (EC 1.2.1.3, 1.1.1.70), encoded by contig_2_268460_271009.